A KEGG organism pathway
Organism: Enterococcus faecalis DENG1 (Prokaryotes > Bacteria > Bacilli > Enterococcus)
Genes are placed on KEGG's reference pathway by orthology. The organism may not use every step.

Reactions
Primary alcohol <=> Aldehyde. Primary alcohol + NAD+ <=> Aldehyde + NADH + H+ (R00623, EC 1.1.1.1). Catalysed by acetaldehyde dehydrogenase / alcohol dehydrogenase: adhE (DENG_00950).
Aldehyde <=> Fatty acid. Aldehyde + NAD+ + H2O <=> Fatty acid + NADH + H+ (R00631, EC 1.2.1.3). Catalysed by aldehyde dehydrogenase (NAD+): DENG_00232.

Name of this pathway: Fatty acid degradation - Enterococcus faecalis DENG1
KEGG pathway efn00071
Class: Metabolism > Lipid metabolism
